Pentose and glucuronate interconversions in Bordetella bronchiseptica 253
Subsystem of KBase model GCF_000318015.1, a genome-scale metabolic model of Bordetella bronchiseptica 253. It holds 3 reactions and 4 genes.
The model file names no subsystems; reactions are grouped by the subsystem or pathway that their identifiers have in BiGG, VMH, KEGG or MetaCyc, so a group may be only a fragment of its pathway.

1. UTP:alpha-D-glucose-1-phosphate uridylyltransferase (rxn00213_c0), EC 2.7.7.9
   UTP + Glucose-1-phosphate <-> PPi + UDP-glucose  (cytosol)
   Genes: BN112_4412 and BN112_1923

2. 2,5-dioxopentanoate:NADP+ 5-oxidoreductase (rxn00196_c0), EC 1.2.1.26, 1.2.1.3
   H2O + NADP + 2,5-Dioxopentanoate -> NADPH + 2-Oxoglutarate + 2 H+  (cytosol)
   Genes: BN112_1979

3. L-Arabitol:NADP+ 1-oxidoreductase (rxn01291_c0), EC 1.1.1.21
   NADP + L-Lyxitol <-> NADPH + H+ + L-Arabinose  (cytosol)
   Genes: BN112_0904